One subsystem of gapfilled_cpd00010_c0 (C-CoMP-STC/GEM-mit1002), a genome-scale metabolic model of an organism or community that the file does not name: 6 reactions and 5 genes.
The model file names no subsystems; reactions are grouped by the subsystem or pathway that their identifiers have in BiGG, VMH, KEGG or MetaCyc, so a group may be only a fragment of its pathway.

1. carbonate hydro-lyase (carbon-dioxide-forming), EC 4.2.1.1
   H+ + H2CO3 ⇌ H2O + CO2  (cytosol)
   Genes: 1093

2. Cyanate C-N-lyase, EC 4.2.1.104
   H+ + H2CO3 + Cyanate ⇌ CO2 + Carbamate  (cytosol)
   Genes: 1465

3. carbamate hydro-lyase, EC 3.5.1.110, 4.2.1.104
   2 H+ + Carbamate → CO2 + NH3  (cytosol)

4. Ammonia:ferredoxin oxidoreductase, EC 1.7.7.1
   2 H2O + NH3 + 6 Oxidizedferredoxin ⇌ 7 H+ + Nitrite + 6 Reducedferredoxin  (cytosol)

5. ammonium-hydroxide:NADP+ oxidoreductase, EC 1.6.6.-, 1.7.1.15, 1.7.1.4
   3 NADH + 5 H+ + Nitrite → 2 H2O + 3 NAD + NH3  (cytosol)
   Genes: 681 and 679 and 680

6. Nitrite reductase (NAD(P)H), EC 1.7.1.4
   3 NADPH + 5 H+ + Nitrite → 2 H2O + 3 NADP + NH3  (cytosol)
   Genes: 679 or 680

Genes: 681, 679, 680, 1093, 1465

Subsystem: Nitrogen metabolism